# Inositol phosphate metabolism - Synechococcus sp. KORDI-52
KEGG pathway synd00562
Organism: Synechococcus sp. KORDI-52 (Prokaryotes > Bacteria > Cyanobacteriota > Synechococcus)
Projected from a reference pathway through KEGG orthologs, so not all of it need apply to this organism.
Class: Metabolism > Carbohydrate metabolism

[Reactions]
- 1D-myo-Inositol 3-phosphate => myo-Inositol. 1D-myo-Inositol 3-phosphate + H2O <=> myo-Inositol + Orthophosphate (R01187, EC 3.1.3.25). Catalysed by myo-inositol-1(or 4)-monophosphatase: KR52_04465, KR52_09485.
- Inositol 1-phosphate => myo-Inositol. Inositol 1-phosphate + H2O <=> myo-Inositol + Orthophosphate (R01185, EC 3.1.3.25). Catalysed by myo-inositol-1(or 4)-monophosphatase: KR52_04465, KR52_09485.
- Glycerone phosphate => D-Glyceraldehyde 3-phosphate. D-Glyceraldehyde 3-phosphate <=> Glycerone phosphate (R01015, EC 5.3.1.1). Catalysed by triosephosphate isomerase (TIM): KR52_07310.
- myo-Inositol 4-phosphate => myo-Inositol. myo-Inositol 4-phosphate + H2O <=> myo-Inositol + Orthophosphate (R01186, EC 3.1.3.25). Catalysed by myo-inositol-1(or 4)-monophosphatase: KR52_04465, KR52_09485.
